Path2Models BMID000000140948: Histidine metabolism
Organism: Bifidobacterium longum (strain DJO10A)
18 reactions and 25 genes.
The model assigns no subsystems; reactions are grouped by the KEGG pathway of their KEGG reaction, so a group may be only a fragment of its pathway. Arrows are two-way because the pipeline did not curate directions.

reaction | equation | compartment | EC | gene rule | PMID
MNXR55088_i: 1-(5-phospho-D-ribosyl)-ATP:diphosphate phospho-alpha-D-ribosyl-transferase | ATP + 5-phosphoribosyl diphosphate ⇌ diphosphate(3-) + 1-(5-phospho-D-ribosyl)-ATP | intracellular | 2.4.2.17 | BLD_0478 or MetaCyc_GJB4_497_MONOMER | -
MNXR4426_i: Phosphoribosyl-ATP pyrophosphohydrolase | H(+) + diphosphate(3-) + 1-(5-phosphoribosyl)-5'-AMP ⇌ 1-(5-phospho-D-ribosyl)-ATP + H2O | intracellular | 3.6.1.31 | BLD_0479 or MetaCyc_GJB4_498_MONOMER | -
MNXR3090_i: D-erythro-1-(Imidazol-4-yl)glycerol 3-phosphate hydro-lyase | 3-(imidazol-4-yl)-2-oxopropyl phosphate(2-) + H2O ⇌ D-erythro-1-(imidazol-4-yl)glycerol 3-phosphate(2-) | intracellular | 4.2.1.19 | BLD_0154 or MetaCyc_GJB4_161_MONOMER | -
MNXR31741_i: R04558 | H(+) + D-erythro-1-(imidazol-4-yl)glycerol 3-phosphate(2-) + 5-amino-1-(5-phospho-D-ribosyl)imidazole-4-carboxamide(2-) + L-glutamate ⇌ 5-[(5-phospho-1-deoxy-D-ribulos-1-ylimino)methylamino]-1-(5-phospho-D-ribosyl)imidazole-4-carboxamide + L-glutamine zwitterion | intracellular | 2.4.2.-, 4.1.3.- | BLD_0411 or BLD_0156 or MetaCyc_GJB4_163_MONOMER or MetaCyc_GJB4_424_MONOMER | -
MNXR4439_i: N-(5'-Phospho-D-ribosylformimino)-5-amino-1- (5''-phospho-D-ribosyl)-4-imidazolecarboxamide ketol-isomerase | 1-(5-phospho-D-ribosyl)-5-[(5-phospho-D-ribosylamino)methylideneamino]imidazole-4-carboxamide(4-) ⇌ 5-[(5-phospho-1-deoxy-D-ribulos-1-ylimino)methylamino]-1-(5-phospho-D-ribosyl)imidazole-4-carboxamide | intracellular | 5.3.1.16 | BLD_0157 or MetaCyc_GJB4_164_MONOMER | -
MNXR4424_i: 1-(5-phospho-D-ribosyl)-AMP 1,6-hydrolase | 1-(5-phospho-D-ribosyl)-5-[(5-phospho-D-ribosylamino)methylideneamino]imidazole-4-carboxamide(4-) ⇌ 1-(5-phosphoribosyl)-5'-AMP + H2O | intracellular | 3.5.4.19 | BLD_0412 or MetaCyc_GJB4_425_MONOMER | -
MNXR790_i: S-adenosyl-L-methionine:L-histidine N-methyltransferase | H(+) + S-adenosyl-L-homocysteine + N(pros)-methyl-L-histidine ⇌ L-histidine zwitterion + S-adenosyl-L-methionine | intracellular | 2.1.1.- | BLD_0261 or BLD_0599 | -
MNXR2963_i: L-histidine ammonia-lyase (urocanate-forming) | NH4(+) + trans-urocanate ⇌ L-histidine zwitterion | intracellular | 4.3.1.3 | BLD_1584 or MetaCyc_GJB4_1637_MONOMER | -
MNXR59227_i: L-histidinal:NAD+ oxidoreductase | H2O + L-histidinal + NAD(+) ⇌ 2 H(+) + NADH(2-) + L-histidine zwitterion | intracellular | 1.1.1.23 | BLD_0152 or MetaCyc_GJB4_159_MONOMER | -
MNXR3098_i: Imidazole acetaldehyde:NAD+ oxidoreductase | 2 H(+) + NADH(2-) + imidazole-4-acetate ⇌ imidazole-4-acetaldehyde + H2O + NAD(+) | intracellular | 1.2.1.3 | BLD_0881 or MetaCyc_GJB4_910_MONOMER | -
MNXR58251_i: L-Histidinol:NAD+ oxidoreductase | H(+) + NADH(2-) + L-histidinal ⇌ L-histidinol(1+) + NAD(+) | intracellular | 1.1.1.23 | BLD_0152 or MetaCyc_GJB4_159_MONOMER | -
MNXR2969_i: L-Histidinol-phosphate phosphohydrolase | L-histidinol(1+) + phosphate ⇌ L-histidinol phosphate(1-) + H2O | intracellular | 3.1.3.15 | MetaCyc_GJB4_161_MONOMER | -
MNXR31722_i: 5-Amino-2-oxopentanoate:2-oxoglutarate aminotransferase | 3-(imidazol-4-yl)-2-oxopropyl phosphate(2-) + L-glutamate ⇌ L-histidinol phosphate(1-) + 2-oxoglutarate | intracellular | 2.6.1.9 | BLD_0153 or MetaCyc_GJB4_160_MONOMER | -
MNXR14553_i: R00270 | H(+) + H2O + 4-oxoglutaramate ⇌ H(+) + NH4(+) + 2-oxoglutarate | intracellular | - | - | -
MNXR56038_i: 4,5-Dihydro-4-oxo-5-imidazolepropanoate hydro-lyase | H(+) + 4-Imidazolone-5-propanoate ⇌ H(+) + H2O + trans-urocanate | intracellular | 4.2.1.49 | - | -
MNXR59621_i: R04282 | H(+) + H2O + 4-Imidazolone-5-propanoate ⇌ H(+) + formyl-isoglutamine | intracellular | - | - | -
MNXR55662_i: 4-imidazolone-5-propanoate amidohydrolase | H(+) + H2O + 4-Imidazolone-5-propanoate ⇌ H(+) + N-formimidoyl-L-glutamate(1-) | intracellular | 3.5.2.7 | MetaCyc_GJB4_341_MONOMER | -
MNXR33152_i: N-Formimino-L-glutamate formiminohydrolase | H2O + N-formimidoyl-L-glutamate(1-) ⇌ formamide + L-glutamate | intracellular | 3.5.3.8 | - | -